One subsystem of Mycobacterium_tuberculosis_SEED_model (slillington/Mtb_inhibition), a genome-scale metabolic model of Mycobacterium tuberculosis: 7 reactions and 22 genes.
The model file names no subsystems; reactions are grouped by the subsystem or pathway that their identifiers have in BiGG, VMH, KEGG or MetaCyc, so a group may be only a fragment of its pathway.

1. trypanothione:hydroperoxide oxidoreductase, EC 1.11.1.15
   TSH + ROOH <-> H2O + TSST + ROH  (cytosol_0)
   Genes: WP_003412944.1 or BKU49_RS11685 or BKU49_RS13220 or WP_003411527.1 or WP_003407974.1 or BKU49_RS08390

2. Thiosulfate:thiol sulfurtransferase, EC 2.8.1.3
   2 GSH + H2S2O3 <-> H+ + Sulfite + Oxidized glutathione + H2S  (cytosol_0)
   Genes: BKU49_RS15845 or BKU49_RS07730 or WP_003415911.1 or WP_003407490.1

3. glutathione gamma glutamylaminopeptidase, EC 2.3.2.2, 3.4.19.13
   GSH + H2O -> Cys-Gly + L-Glutamate  (cytosol_0)
   Genes: unknown gene

4. L-Glutamate:L-cysteine gamma-ligase (ADP-forming), EC 6.3.2.2
   ATP + L-Glutamate + L-Cysteine -> ADP + Phosphate + H+ + gamma-Glutamylcysteine  (cytosol_0)
   Genes: WP_003900145.1 or WP_003419790.1 or BKU49_RS19375 or BKU49_RS02220

5. (5-L-Glutamyl)-L-amino-acid 5-glutamyltransferase (cyclizing), EC 2.3.2.4
   gamma-Glutamylcysteine -> L-Cysteine + 5-Oxoproline  (cytosol_0)
   Genes: WP_003417219.1 or BKU49_RS17340

6. L cysteinylglycine dipeptidase, EC 3.4.11.1, 3.4.11.2, 3.4.11.23
   H2O + Cys-Gly <-> Glycine + L-Cysteine  (cytosol_0)
   Genes: BKU49_RS14980 or WP_003403728.1 or WP_003899513.1 or BKU49_RS03820

7. 5 oxo L proline amidohydrolase ATP hydrolysing, EC 3.5.2.9
   2 H2O + ATP + 5-Oxoproline -> ADP + Phosphate + L-Glutamate + H+  (cytosol_0)
   Genes: WP_003899883.1 or BKU49_RS01395

Subsystem: Glutathione metabolism